EMBL GEMs Bifidobacterium thermophilum RBL67: Pyruvate metabolism
Organism: Bifidobacterium thermophilum RBL67
10 reactions and 11 genes.
The model file names no subsystems; reactions are grouped by the subsystem or pathway that their identifiers have in BiGG, VMH, KEGG or MetaCyc, so a group may be only a fragment of its pathway.

- Acetate + ATP <-> Acetyl phosphate + ADP in the cytosol. Acetate kinase (EC 2.7.2.15), encoded by CQR48_RS04200 [WP_015450420_1] or WP_015450711.1.
- Acetyl-CoA + Phosphate <-> Acetyl phosphate + CoA in the cytosol. Phosphotransacetylase (EC 2.3.1.8), encoded by WP_015450421.1.
- Acetol + H+ + NADPH -> (S)-Propane-1,2-diol + NADP+ in the cytosol. Aldose reductase (acetol), encoded by WP_015450634.1.
- D-Lactate + NAD+ <-> H+ + NADH + Pyruvate in the cytosol. D-lactate dehydrogenase (EC 1.1.1.28), encoded by WP_015450052.1 or WP_015450764.1.
- CoA + Pyruvate -> Acetyl-CoA + Formate in the cytosol. Pyruvate formate lyase (EC 2.3.1.54), encoded by WP_015450294.1 or (WP_015450294.1 and WP_015450295.1).
- Acetaldehyde + CoA + NAD+ <-> Acetyl-CoA + H+ + NADH in the cytosol. Acetaldehyde dehydrogenase (acetylating) (EC 1.2.1.10), encoded by WP_015450634.1 or adhE [WP_015450975_1].
- Acetyl-CoA + 2 H+ + 2 NADH -> CoA + Ethanol + 2 NAD+ in the cytosol. Acetaldehyde dehydrogenase, encoded by WP_015450634.1.
- Ethanol + NAD+ <-> Acetaldehyde + H+ + NADH in the cytosol. Alcohol dehydrogenase (ethanol) (EC 1.1.1.71), encoded by WP_015450634.1.
- Acetaldehyde + H+ + NADH -> Ethanol + NAD+ in the cytosol. Alcohol dehydrogenase  reverse rxn  acetaldehyde   ethanol (EC 1.1.1.71), encoded by WP_015450634.1.
- CoA + H+ + Pyruvate + Flavodoxin (oxidized) - obsolete -> Acetyl-CoA + CO2 + Flavodoxin (reduced) - obsolete in the cytosol. Pyruvate flavodoxin oxidoreductase (EC 1.2.7.-, 1.2.7.1), encoded by WP_015449625.1 and WP_015451072.1.